Glycosphingolipid biosynthesis-lacto and neolacto series in Homo sapiens
Subsystem of blankName (saracardoso/Metabolic_Models), a genome-scale metabolic model of Homo sapiens. It holds 40 reactions and 25 genes.

1. MAR00859, EC 2.4.1.206
   LacCer pool + UDP-N-acetylglucosamine → H+ + lc3Cer + UDP  (cytosol)
   Genes: B3GNT5 Closed in the default model.

2. MAR00860, EC 2.4.1.86
   lc3Cer + UDP-galactose → H+ + lc4Cer + UDP  (cytosol)
   Genes: B3GALT2 or B3GALT1 or B3GALT5 Closed in the default model.

3. MAR00864, EC 2.4.1.69
   GDP-L-fucose + lc4Cer → GDP + H+ + IV2Fuc-Lc4Cer  (cytosol)
   Genes: FUT1 or FUT2 Closed in the default model.

4. MAR00867, EC 2.4.1.40
   IV2Fuc-Lc4Cer + UDP-N-acetyl-D-galactosamine → H+ + type I A glycolipid + UDP  (cytosol)
   Genes: ABO Closed in the default model.

5. MAR00870, EC 2.4.1.65
   GDP-L-fucose + type I A glycolipid → fucacgalfucgalacglcgalgluside heparan sulfate + GDP + H+  (cytosol)
   Genes: FUT5 or FUT6 or FUT3 Closed in the default model.

6. MAR00868, EC 2.4.1.37
   IV2Fuc-Lc4Cer + UDP-galactose → H+ + type I B glycolipid + UDP  (cytosol)
   Genes: ABO Closed in the default model.

7. MAR00865, EC 2.4.1.87
   lc4Cer + UDP-galactose → G00038 + H+ + UDP  (cytosol)
   Genes: GBGT1 Closed in the default model.

8. MAR00866, EC 2.4.1.69
   G00038 + GDP-L-fucose → GDP + H+ + type I B glycolipid  (cytosol)
   Genes: FUT1 or FUT2 Closed in the default model.

9. MAR00875, EC 2.4.1.-
   lc3Cer + UDP-galactose → H+ + paragloboside + UDP  (cytosol)
   Genes: B4GALT1 or B4GALT2 or B4GALT4 or B4GALT3 Closed in the default model.

10. MAR00876, EC 2.4.99.10
   CMP-N-acetylneuraminate + paragloboside → CMP + H+ + sialyl-3-paragloboside  (cytosol)
   Genes: ST3GAL6 Closed in the default model.

11. MAR00877, EC 2.4.99.8
   CMP-N-acetylneuraminate + sialyl-3-paragloboside → 3,8-LD1 + CMP + H+  (cytosol)
   Genes: ST8SIA1 Closed in the default model.

12. MAR00878, EC 2.4.1.152, 2.4.1.-
   GDP-L-fucose + sialyl-3-paragloboside → GDP + H+ + IV3NeuAc,III3Fuc-nLc4Cer  (cytosol)
   Genes: FUT9 or FUT7 or FUT4 Closed in the default model.

13. MAR00883, EC 2.4.1.69
   GDP-L-fucose + paragloboside → GDP + H+ + IV2Fuc-nLc4Cer  (cytosol)
   Genes: FUT1 or FUT2 Closed in the default model.

14. MAR00884, EC 2.4.1.40
   IV2Fuc-nLc4Cer + UDP-N-acetyl-D-galactosamine → H+ + type II A antigen + UDP  (cytosol)
   Genes: ABO Closed in the default model.

15. MAR00885, EC 2.4.1.-
   type II A antigen + UDP-galactose → G00057 + H+ + UDP  (cytosol) Closed in the default model.

16. MAR00886, EC 2.4.1.69
   G00057 + GDP-L-fucose → GDP + H+ + type III H glycolipid  (cytosol)
   Genes: FUT1 or FUT2 Closed in the default model.

17. MAR00887, EC 2.4.1.40
   type III H glycolipid + UDP-N-acetyl-D-galactosamine → H+ + type III A glycolipid + UDP  (cytosol)
   Genes: ABO Closed in the default model.

18. MAR00889, EC 2.4.1.149, 2.4.1.-
   paragloboside + UDP-N-acetylglucosamine → H+ + nLc5Cer + UDP  (cytosol)
   Genes: B3GNT2 or B4GAT1 or B3GNT4 or B3GNT3 Closed in the default model.

19. MAR00890, EC 2.4.1.-
   nLc5Cer + UDP-galactose → H+ + nLc6Cer + UDP  (cytosol)
   Genes: B4GALT1 or B4GALT2 or B4GALT4 or B4GALT3 Closed in the default model.

20. MAR00891, EC 2.4.1.149, 2.4.1.-
   nLc6Cer + UDP-N-acetylglucosamine → H+ + nLc7Cer + UDP  (cytosol)
   Genes: B3GNT2 or B4GAT1 or B3GNT4 or B3GNT3 Closed in the default model.

21. MAR00892, EC 2.4.1.-
   nLc7Cer + UDP-galactose → H+ + nLc8Cer + UDP  (cytosol)
   Genes: B3GNT3 Closed in the default model.

22. MAR00893, EC 2.4.1.152, 2.4.1.65, 2.4.1.-
   GDP-L-fucose + nLc8Cer → G00084 + GDP + H+  (cytosol)
   Genes: FUT5 or FUT6 or FUT3 or FUT9 or FUT4 Closed in the default model.

23. MAR00894, EC 2.4.1.152, 2.4.1.65, 2.4.1.-
   G00084 + GDP-L-fucose → G00085 + GDP + H+  (cytosol)
   Genes: FUT5 or FUT6 or FUT3 or FUT9 or FUT4 Closed in the default model.

24. MAR00895, EC 2.4.1.152, 2.4.1.65, 2.4.1.-
   G00085 + GDP-L-fucose → G00086 + GDP + H+  (cytosol)
   Genes: FUT5 or FUT6 or FUT3 or FUT9 or FUT4 Closed in the default model.

25. MAR00898, EC 2.4.1.69
   GDP-L-fucose + nLc6Cer → GDP + H+ + VI2Fuc-nLc6  (cytosol)
   Genes: FUT1 or FUT2 Closed in the default model.

26. MAR00899, EC 2.4.1.152, 2.4.1.65, 2.4.1.-
   GDP-L-fucose + VI2Fuc-nLc6 → G00081 + GDP + H+  (cytosol)
   Genes: FUT5 or FUT6 or FUT3 or FUT9 or FUT4 Closed in the default model.

27. MAR00900, EC 2.4.1.152, 2.4.1.65, 2.4.1.-
   G00081 + GDP-L-fucose → G00082 + GDP + H+  (cytosol)
   Genes: FUT5 or FUT6 or FUT3 or FUT9 or FUT4 Closed in the default model.

28. MAR00901, EC 2.4.1.37
   UDP-galactose + VI2Fuc-nLc6 → G00083 + H+ + UDP  (cytosol)
   Genes: ABO Closed in the default model.

29. MAR00902, EC 2.4.1.40
   UDP-N-acetyl-D-galactosamine + VI2Fuc-nLc6 → G00072 + H+ + UDP  (cytosol)
   Genes: ABO Closed in the default model.

30. MAR00903, EC 2.4.1.-
   G00072 + UDP-galactose → G00073 + H+ + UDP  (cytosol) Closed in the default model.

31. MAR00904, EC 2.4.1.69
   G00073 + GDP-L-fucose → G00074 + GDP + H+  (cytosol)
   Genes: FUT1 or FUT2 Closed in the default model.

32. MAR00905, EC 2.4.1.40
   G00074 + UDP-N-acetyl-D-galactosamine → H+ + type IIIAb + UDP  (cytosol)
   Genes: ABO Closed in the default model.

33. MAR00906, EC 2.4.1.150
   nLc6Cer + UDP-N-acetylglucosamine → G00077 + H+ + UDP  (cytosol)
   Genes: GCNT2 Closed in the default model.

34. MAR00907, EC 2.4.1.-
   G00077 + UDP-galactose → H+ + iso-nLc8Cer + UDP  (cytosol) Closed in the default model.

35. MAR00908, EC 2.4.1.69
   GDP-L-fucose + iso-nLc8Cer → GDP + H+ + monofucosyllactoisooctaosylceramide  (cytosol)
   Genes: FUT1 or FUT2 Closed in the default model.

36. MAR00909, EC 2.4.1.69
   GDP-L-fucose + monofucosyllactoisooctaosylceramide → G00079 + GDP + H+  (cytosol)
   Genes: FUT1 or FUT2 Closed in the default model.

37. MAR00910, EC 2.4.99.10
   CMP-N-acetylneuraminate + nLc6Cer → CMP + H+ + VI3NeuAc-nLc6Cer  (cytosol)
   Genes: ST3GAL6 Closed in the default model.

38. MAR00911, EC 2.4.1.152, 2.4.1.65, 2.4.1.-
   GDP-L-fucose + nLc6Cer → GDP + H+ + III3Fuc-nLc6Cer  (cytosol)
   Genes: FUT5 or FUT6 or FUT3 or FUT9 or FUT4 Closed in the default model.

39. MAR00873, EC 2.4.1.65
   G00040 + GDP + H+ → GDP-L-fucose + type I B glycolipid  (cytosol)
   Genes: FUT5 or FUT6 or FUT3 Closed in the default model.

40. MAR00912, EC 2.4.1.23
   sphingosine + UDP-galactose → H+ + psychosine + UDP  (cytosol) Closed in the default model.